# Metabolic pathways - Bubalus bubalis (water buffalo) (part 9 of 15)
KEGG pathway bbub01100
Organism: Bubalus bubalis (water buffalo) (Eukaryotes > Animals > Mammals > Artiodactyla)
Genes are placed on KEGG's reference pathway by orthology. The organism may not use every step.

## Further reactions
  Phenylpyruvate <=> 2-Hydroxyphenylacetate. Phenylpyruvate + Oxygen <=> 2-Hydroxyphenylacetate + CO2 (R01372, EC 1.13.11.27). Catalysed by 4-hydroxyphenylpyruvate dioxygenase: HPD.
  Phenylpyruvate <=> 2-Hydroxy-3-phenylpropenoate (R01378, EC 5.3.2.1). Catalysed by phenylpyruvate tautomerase: MIF (102403512).
  L-Phenylalanine <=> Phenylpyruvate. L-Phenylalanine + H2O + Oxygen <=> Phenylpyruvate + Ammonia + Hydrogen peroxide (R00689, EC 1.4.3.2). Catalysed by L-amino-acid oxidase: 102390358, IL4I1.
  Phenylacetic acid <=> Phenylacetaldehyde. Phenylacetaldehyde + NAD+ + H2O <=> Phenylacetic acid + NADH + H+ (R02536, EC 1.2.1.5). Catalysed by aldehyde dehydrogenase (NAD(P)+): 102395921, ALDH3B1, ALDH3A1.
  Phenylacetic acid <=> Phenylacetaldehyde. Phenylacetaldehyde + NADP+ + H2O <=> Phenylacetic acid + NADPH + H+ (R02537, EC 1.2.1.5). Catalysed by aldehyde dehydrogenase (NAD(P)+): 102395921, ALDH3B1, ALDH3A1.
  3-Fumarylpyruvate <=> Fumarate + Pyruvate. 3-Fumarylpyruvate + H2O <=> Fumarate + Pyruvate (R01085, EC 3.7.1.5). Catalysed by acylpyruvate hydrolase: FAHD1 (102396452).
  Gentisate aldehyde <=> 2,5-Dihydroxybenzoate. 2,5-Dihydroxybenzoate + Hydrogen peroxide <=> Gentisate aldehyde + Oxygen + H2O (R02657, EC 1.2.3.1). Catalysed by aldehyde oxidase: AOX1, 102391150, 102391488.
  L-Phenylalanine <=> Phenethylamine. L-Phenylalanine <=> Phenethylamine + CO2 (R00699, EC 4.1.1.28). Catalysed by aromatic-L-amino-acid/L-tryptophan decarboxylase: DDC.
  L-Phenylalanine <=> L-Tyrosine. Tetrahydrobiopterin + L-Phenylalanine + Oxygen <=> Dihydrobiopterin + L-Tyrosine + H2O (R01795, EC 1.14.16.1). Catalysed by phenylalanine-4-hydroxylase: PAH (102394675).
  L-Tyrosine + 3,4-Dihydroxy-L-phenylalanine <=> Dopaquinone. 3,4-Dihydroxy-L-phenylalanine + L-Tyrosine + Oxygen <=> Dopaquinone + 3,4-Dihydroxy-L-phenylalanine + H2O (R02078, EC 1.14.18.1). Catalysed by tyrosinase: TYR.
  3-(4-Hydroxyphenyl)pyruvate <=> 2-Hydroxy-3-(4-hydroxyphenyl)propenoate (R03342, EC 5.3.2.1). Catalysed by phenylpyruvate tautomerase: MIF.
  4-Hydroxyphenylacetaldehyde <=> 4-Hydroxyphenylacetate. 4-Hydroxyphenylacetaldehyde + NAD+ + H2O <=> 4-Hydroxyphenylacetate + NADH + H+ (R02695, EC 1.2.1.5). Catalysed by aldehyde dehydrogenase (NAD(P)+): 102395921, ALDH3B1, ALDH3A1.
  4-Hydroxyphenylacetaldehyde <=> 4-Hydroxyphenylacetate. 4-Hydroxyphenylacetaldehyde + NADP+ + H2O <=> 4-Hydroxyphenylacetate + NADPH + H+ (R02697, EC 1.2.1.5). Catalysed by aldehyde dehydrogenase (NAD(P)+): 102395921, ALDH3B1, ALDH3A1.
  Mandelonitrile <=> Prunasin. Prunasin + H2O <=> Mandelonitrile + D-Glucose (R02558, EC 3.2.1.21). Catalysed by beta-glucosidase: 102399587.
  Prunasin <=> Amygdalin. Prunasin + D-Glucose <=> Amygdalin + H2O (R02985, EC 3.2.1.21). Catalysed by beta-glucosidase: 102399587.
  Quercetin <=> Isoquercitrin. Isoquercitrin + H2O <=> Quercetin + beta-D-Glucose (R13065, EC 3.2.1.21). Catalysed by beta-glucosidase: 102399587.
  4-Coumaryl alcohol <=> p-Hydroxyphenyl lignin (R04007, EC 1.11.1.7). Catalysed by peroxiredoxin 6: PRDX6 (102410427).
  Coniferyl alcohol <=> Guaiacyl lignin (R02596, EC 1.11.1.7). Catalysed by peroxiredoxin 6: PRDX6.
  Sinapyl alcohol <=> Syringyl lignin (R03919, EC 1.11.1.7). Catalysed by peroxiredoxin 6: PRDX6.
  cis-Aconitate <=> Itaconate. cis-Aconitate <=> Itaconate + CO2 (R02243, EC 4.1.1.6). Catalysed by aconitate decarboxylase: ACOD1 (102389732).
  Citrate <=> beta-Citryl-L-glutamate. ATP + Citrate + L-Glutamate <=> ADP + Orthophosphate + beta-Citryl-L-glutamate (R10677, EC 6.3.1.17). Catalysed by beta-citrylglutamate/N-acetylaspartylglutamate synthase: RIMKLB (102397788), 112578013.
  3-Phospho-D-glyceroyl phosphate <=> 2,3-Bisphospho-D-glycerate (R01662, EC 5.4.2.4). Catalysed by bisphosphoglycerate/phosphoglycerate mutase: BPGM.
  2,3-Bisphospho-D-glycerate <=> 3-Phospho-D-glycerate. 2,3-Bisphospho-D-glycerate + Protein histidine <=> 3-Phospho-D-glycerate + Protein N(tau)-phospho-L-histidine (R01516, EC 5.4.2.11). Catalysed by bisphosphoglycerate/phosphoglycerate mutase: BPGM.
  2,3-Bisphospho-D-glycerate <=> 2-Phospho-D-glycerate. 2,3-Bisphospho-D-glycerate + H2O <=> 2-Phospho-D-glycerate + Orthophosphate (R09532, EC 3.1.3.80). Catalysed by multiple inositol-polyphosphate phosphatase / 2,3-bisphosphoglycerate 3-phosphatase: MINPP1 (102403735).
  D-Ribulose 5-phosphate <=> D-Ribulose. ATP + D-Ribulose <=> ADP + D-Ribulose 5-phosphate (R01526, EC 2.7.1.47). Catalysed by D-ribulokinase: FGGY (102406538).
  GTP <=> GMP. GTP + H2O <=> GMP + Diphosphate (R00426, EC 3.6.1.9). Catalysed by ectonucleotide pyrophosphatase/phosphodiesterase family member 1/3: ENPP3, ENPP1.
  GMP <=> GDP. GDP + H2O <=> GMP + Orthophosphate (R00328, EC 3.6.1.5, 3.6.1.6). Catalysed by apyrase: ENTPD3, ENTPD8, ENTPD1; ectonucleoside triphosphate diphosphohydrolase 5/6: ENTPD6 (102404661), ENTPD5 (102407508); soluble calcium-activated nucleotidase 1: CANT1 (102401428); ectonucleoside triphosphate diphosphohydrolase 4: ENTPD4 (102398753).
  GDP <=> GTP. GTP + H2O <=> GDP + Orthophosphate (R00335, EC 3.6.1.5). Catalysed by apyrase: ENTPD3, ENTPD8, ENTPD1.
  Guanosine 3'-diphosphate 5'-triphosphate <=> Guanosine 3',5'-bis(diphosphate). Guanosine 3'-diphosphate 5'-triphosphate + H2O <=> Guanosine 3',5'-bis(diphosphate) + Orthophosphate (R03409, EC 3.6.1.11). Catalysed by exopolyphosphatase: PRUNE1 (102410733).
  Guanosine 3',5'-bis(diphosphate) <=> GDP. Guanosine 3',5'-bis(diphosphate) + H2O <=> GDP + Diphosphate (R00336, EC 3.1.7.2). Catalysed by guanosine-3',5'-bis(diphosphate) 3'-pyrophosphohydrolase: HDDC3 (102392426).
  GDP <=> GTP. GTP + Pyruvate <=> GDP + Phosphoenolpyruvate (R00430, EC 2.7.1.40). Catalysed by pyruvate kinase: PKM; pyruvate kinase isozymes R/L: PKLR.
  GTP <=> 3',5'-Cyclic GMP. GTP <=> 3',5'-Cyclic GMP + Diphosphate (R00434, EC 4.6.1.1, 4.6.1.2). Catalysed by adenylate cyclase 1: ADCY1 (102415323); adenylate cyclase 2: ADCY2 (102412622); adenylate cyclase 3: ADCY3 (102407976); adenylate cyclase 4: ADCY4 (102408103); adenylate cyclase 5: ADCY5 (102405387); adenylate cyclase 6: ADCY6 (102407637); adenylate cyclase 7: ADCY7 (102410456); adenylate cyclase 8: ADCY8 (102395302); adenylate cyclase 9: ADCY9 (102404282); adenylate cyclase 10: 102399180, ADCY10 (102408159); guanylate cyclase soluble subunit alpha: GUCY1A2 (102390736), GUCY1A1 (102394541); guanylate cyclase soluble subunit beta: GUCY1B1 (102394244), 102400461; heat-stable enterotoxin receptor: GUCY2C (102402674); guanylate cyclase 2D/E: GUCY2D (102406724), 112579622; guanylate cyclase 2F: GUCY2F (102402009); atrial natriuretic peptide receptor 1: NPR1 (102407343); atrial natriuretic peptide receptor 2: NPR2 (102398513).
  3',5'-Cyclic GMP <=> GMP. 3',5'-Cyclic GMP + H2O <=> GMP (R01234, EC 3.1.4.17, 3.1.4.35). Catalysed by rod cGMP-specific 3',5'-cyclic phosphodiesterase subunit alpha: PDE6A (102416471); cGMP-inhibited 3',5'-cyclic phosphodiesterase B: PDE3B (102394766); dual 3',5'-cyclic-AMP and -GMP phosphodiesterase 11: PDE11A (102390513); calcium/calmodulin-dependent 3',5'-cyclic nucleotide phosphodiesterase: PDE1C (102398720), PDE1B (102400023), PDE1A (102409795); rod cGMP-specific 3',5'-cyclic phosphodiesterase subunit beta: PDE6B (102410877); cone cGMP-specific 3',5'-cyclic phosphodiesterase subunit alpha': PDE6C (102412962); retinal rod rhodopsin-sensitive cGMP 3',5'-cyclic phosphodiesterase subunit delta: PDE6D (102397641); retinal rod rhodopsin-sensitive cGMP 3',5'-cyclic phosphodiesterase subunit gamma: PDE6G (102395994); retinal cone rhodopsin-sensitive cGMP 3',5'-cyclic phosphodiesterase subunit gamma: PDE6H (102414830); high affinity cGMP-specific 3',5'-cyclic phosphodiesterase 9: PDE9A (102395029); cGMP-specific 3',5'-cyclic phosphodiesterase: PDE5A (102415393); cGMP-dependent 3',5'-cyclic phosphodiesterase: PDE2A (102402620); cAMP and cAMP-inhibited cGMP 3',5'-cyclic phosphodiesterase 10: PDE10A (102409670); cGMP-inhibited 3',5'-cyclic phosphodiesterase A: PDE3A (102402855).
  Guanine <=> GMP. GMP + Diphosphate <=> Guanine + 5-Phospho-alpha-D-ribose 1-diphosphate (R01229, EC 2.4.2.8). Catalysed by hypoxanthine phosphoribosyltransferase: HPRT1 (102399649), 123465910.
  Xanthine <=> Xanthosine 5'-phosphate. Xanthosine 5'-phosphate + Diphosphate <=> Xanthine + 5-Phospho-alpha-D-ribose 1-diphosphate (R02142, EC 2.4.2.8). Catalysed by hypoxanthine phosphoribosyltransferase: HPRT1, 123465910.
  Xanthosine 5'-phosphate <=> Xanthosine. Xanthosine 5'-phosphate + H2O <=> Xanthosine + Orthophosphate (R02719, EC 3.1.3.5). Catalysed by 5'-nucleotidase: NT5C, NT5M, NT5C1A, NT5C2, NT5DC4, 102406031; 5'-nucleotidase: NT5E.
  Xanthosine <=> Xanthine. Xanthosine + Orthophosphate <=> Xanthine + alpha-D-Ribose 1-phosphate (R02297, EC 2.4.2.1). Catalysed by purine-nucleoside phosphorylase: PNP.
  1-Methylxanthine <=> 1,7-Dimethylxanthine. 1,7-Dimethylxanthine <=> 1-Methylxanthine (R07943, EC 1.14.14.1). Catalysed by cytochrome P450 family 1 subfamily A2: 102399561.
  1,7-Dimethylxanthine <=> 5-Acetylamino-6-formylamino-3-methyluracil (R07940, EC 2.3.1.5). Catalysed by arylamine N-acetyltransferase: 102403863.
  1,7-Dimethylxanthine <=> 1,7-Dimethyluric acid (R07945, EC 1.14.14.1). Catalysed by cytochrome P450 family 1 subfamily A2: 102399561.
  1,7-Dimethylxanthine <=> 1,7-Dimethyluric acid. 1,7-Dimethylxanthine + Oxygen + H2O <=> 1,7-Dimethyluric acid + Hydrogen peroxide (R07977, EC 1.17.3.2). Catalysed by xanthine dehydrogenase/oxidase: XDH.
  dGTP <=> dGMP. dGTP + H2O <=> dGMP + Diphosphate (R01855, EC 3.6.1.-). Catalysed by XTP/dITP diphosphohydrolase: ITPA (102414478).
  Deoxyguanosine <=> dGMP. ATP + Deoxyguanosine <=> ADP + dGMP (R01967, EC 2.7.1.113). Catalysed by deoxycitidine/deoxyadenosine/deoxyguanosine kinase: DCK (102404885).
  Deoxyguanosine <=> dGMP. dGMP + H2O <=> Deoxyguanosine + Orthophosphate (R01968, EC 3.1.3.5, 3.1.3.89). Catalysed by 5'-nucleotidase: NT5C, NT5M, NT5C1A, NT5C2, NT5DC4, 102406031; 5'-deoxynucleotidase: HDDC2 (102405128); 5'-nucleotidase: NT5E.
  Deoxyguanosine <=> Guanine. Deoxyguanosine + Orthophosphate <=> Guanine + 2-Deoxy-D-ribose 1-phosphate (R01969, EC 2.4.2.1). Catalysed by purine-nucleoside phosphorylase: PNP.
  Dihydrofolate <=> Folate. Dihydrofolate + NAD+ <=> Folate + NADH + H+ (R02235, EC 1.5.1.3). Catalysed by dihydrofolate reductase: DHFR.
  Folate <=> Tetrahydrofolate. Tetrahydrofolate + 2 NAD+ <=> Folate + 2 NADH + 2 H+ (R00937, EC 1.5.1.3). Catalysed by dihydrofolate reductase: DHFR.
  Tetrahydrofolate <=> 10-Formyltetrahydrofolate. 10-Formyltetrahydrofolate + NADP+ + H2O <=> Tetrahydrofolate + CO2 + NADPH + H+ (R00941, EC 1.5.1.6). Catalysed by formyltetrahydrofolate dehydrogenase: ALDH1L1 (102408419), ALDH1L2 (102416005).
  5,10-Methylenetetrahydrofolate <=> 5-Methyltetrahydrofolate. 5-Methyltetrahydrofolate + NADP+ <=> 5,10-Methylenetetrahydrofolate + NADPH + H+ (R01224, EC 1.5.1.53). Catalysed by methylenetetrahydrofolate reductase (NADPH): MTHFR (102395627).
  Tetrahydrofolate <=> Folinic acid. Folinic acid + L-Glutamate <=> Tetrahydrofolate + N-Formyl-L-glutamate (R03189, EC 2.1.2.5). Catalysed by glutamate formiminotransferase / formiminotetrahydrofolate cyclodeaminase: FTCD.
  Folinic acid <=> 5,10-Methenyltetrahydrofolate. ATP + Folinic acid + H+ <=> ADP + Orthophosphate + 5,10-Methenyltetrahydrofolate (R02301, EC 6.3.3.2). Catalysed by 5-formyltetrahydrofolate cyclo-ligase: MTHFS (102395095).
  5,10-Methenyltetrahydrofolate <=> 5-Formiminotetrahydrofolate. 5-Formiminotetrahydrofolate + H+ <=> 5,10-Methenyltetrahydrofolate + Ammonia (R02302, EC 4.3.1.4). Catalysed by glutamate formiminotransferase / formiminotetrahydrofolate cyclodeaminase: FTCD.
  Tetrahydrofolate <=> 10-Formyltetrahydrofolate. L-Methionyl-tRNA + 10-Formyltetrahydrofolate <=> Tetrahydrofolate + N-Formylmethionyl-tRNA (R03940, EC 2.1.2.9). Catalysed by methionyl-tRNA formyltransferase: MTFMT (102412118).
  Tetrahydrofolate <=> 5,10-Methenyltetrahydrofolate. 5'-Phosphoribosylglycinamide + 5,10-Methenyltetrahydrofolate + H2O <=> 5'-Phosphoribosyl-N-formylglycinamide + Tetrahydrofolate (R04326, EC 2.1.2.2). Catalysed by phosphoribosylamine--glycine ligase / phosphoribosylglycinamide formyltransferase / phosphoribosylformylglycinamidine cyclo-ligase: GART.
  Folate <=> Tetrahydrofolate. Tetrahydrofolate + 2 NADP+ <=> Folate + 2 NADPH + 2 H+ (R00940, EC 1.5.1.3). Catalysed by dihydrofolate reductase: DHFR.
  Dihydrofolate <=> Folate. Dihydrofolate + NADP+ <=> Folate + NADPH + H+ (R02236, EC 1.5.1.3). Catalysed by dihydrofolate reductase: DHFR.
  L-Methionine <=> 4-Methylthio-2-oxobutanoic acid. L-Methionine + H2O + Oxygen <=> 4-Methylthio-2-oxobutanoic acid + Ammonia + Hydrogen peroxide (R00648, EC 1.4.3.2). Catalysed by L-amino-acid oxidase: 102390358, IL4I1.
  Methanethiol <=> Hydrogen sulfide. Methanethiol + Oxygen + H2O <=> Hydrogen sulfide + Formaldehyde + Hydrogen peroxide (R01851, EC 1.8.3.4). Catalysed by methanethiol oxidase: SELENBP1 (102394024).
  Thiosulfate <=> Sulfite. Thiosulfate + Cyanide ion <=> Sulfite + Thiocyanate (R01931, EC 2.8.1.1). Catalysed by thiosulfate/3-mercaptopyruvate sulfurtransferase: MPST, TST.
  ADP <=> AMP. ADP + H2O <=> AMP + Orthophosphate (R00122, EC 3.6.1.5). Catalysed by apyrase: ENTPD3, ENTPD8, ENTPD1.
  AMP <=> Adenosine. ATP + Adenosine <=> ADP + AMP (R00185, EC 2.7.1.20). Catalysed by adenosine kinase: 102390640, ADK (102398679).
  Adenosine <=> Adenine. Adenosine + Orthophosphate <=> Adenine + alpha-D-Ribose 1-phosphate (R01561, EC 2.4.2.1). Catalysed by purine-nucleoside phosphorylase: PNP; purine-nucleoside/S-methyl-5'-thioadenosine phosphorylase / adenosine deaminase: LACC1.
  AMP <=> Adenine. AMP + Diphosphate <=> Adenine + 5-Phospho-alpha-D-ribose 1-diphosphate (R00190, EC 2.4.2.7). Catalysed by adenine phosphoribosyltransferase: APRT (102409419).
  P1,P4-Bis(5'-adenosyl)tetraphosphate <=> ATP. P1,P4-Bis(5'-adenosyl)tetraphosphate + H2O <=> ATP + AMP (R00184, EC 3.6.1.17). Catalysed by bis(5'-nucleosidyl)-tetraphosphatase: NUDT2 (102400876).
  ATP <=> AMP. ATP + H2O <=> AMP + Diphosphate (R00087, EC 3.6.1.9). Catalysed by ectonucleotide pyrophosphatase/phosphodiesterase family member 1/3: ENPP3, ENPP1.
  ATP <=> 3',5'-Cyclic AMP. ATP <=> 3',5'-Cyclic AMP + Diphosphate (R00089, EC 4.6.1.1). Catalysed by adenylate cyclase 1: ADCY1; adenylate cyclase 2: ADCY2; adenylate cyclase 3: ADCY3; adenylate cyclase 4: ADCY4; adenylate cyclase 5: ADCY5; adenylate cyclase 6: ADCY6; adenylate cyclase 7: ADCY7; adenylate cyclase 8: ADCY8; adenylate cyclase 9: ADCY9; adenylate cyclase 10: 102399180, ADCY10.
  3',5'-Cyclic AMP <=> AMP. 3',5'-Cyclic AMP + H2O <=> AMP (R00191, EC 3.1.4.17, 3.1.4.53). Catalysed by cAMP-specific phosphodiesterase 4: PDE4B (102400286), PDE4A (102403505), PDE4C (102408309), PDE4D (102410647); cGMP-inhibited 3',5'-cyclic phosphodiesterase B: PDE3B; dual 3',5'-cyclic-AMP and -GMP phosphodiesterase 11: PDE11A; calcium/calmodulin-dependent 3',5'-cyclic nucleotide phosphodiesterase: PDE1C, PDE1B, PDE1A; cGMP-dependent 3',5'-cyclic phosphodiesterase: PDE2A; high affinity cAMP-specific 3',5'-cyclic phosphodiesterase 7: PDE7A (102397140), PDE7B (102404814); high affinity cAMP-specific and IBMX-insensitive 3',5'-cyclic phosphodiesterase 8: PDE8B (102392955), PDE8A (102400234); cAMP and cAMP-inhibited cGMP 3',5'-cyclic phosphodiesterase 10: PDE10A; cGMP-inhibited 3',5'-cyclic phosphodiesterase A: PDE3A.
  dATP <=> dADP. dATP + Pyruvate <=> dADP + Phosphoenolpyruvate (R01138, EC 2.7.1.40). Catalysed by pyruvate kinase: PKM; pyruvate kinase isozymes R/L: PKLR.
  dADP <=> dAMP. ATP + dAMP <=> ADP + dADP (R01547, EC 2.7.4.3). Catalysed by adenylate kinase: AK2, AK7, AK8, AK1, AK4, AK5, 102411799; adenylate kinase: AK6; adenylate/nucleoside-diphosphate kinase: AK9.
  dAMP <=> Deoxyadenosine. dAMP + H2O <=> Deoxyadenosine + Orthophosphate (R02088, EC 3.1.3.5, 3.1.3.89). Catalysed by 5'-nucleotidase: NT5C, NT5M, NT5C1A, NT5C2, NT5DC4, 102406031; 5'-deoxynucleotidase: HDDC2; 5'-nucleotidase: NT5E.
  Deoxyadenosine <=> Deoxyinosine. Deoxyadenosine + H2O <=> Deoxyinosine + Ammonia (R02556, EC 3.5.4.4). Catalysed by adenosine deaminase: ADA; adenosine deaminase CECR1: ADA2.
  Deoxyadenosine <=> Adenine. Deoxyadenosine + Orthophosphate <=> Adenine + 2-Deoxy-D-ribose 1-phosphate (R02557, EC 2.4.2.1). Catalysed by purine-nucleoside phosphorylase: PNP.
  dAMP <=> Deoxyadenosine. ATP + Deoxyadenosine <=> ADP + dAMP (R02089, EC 2.7.1.76). Catalysed by deoxycitidine/deoxyadenosine/deoxyguanosine kinase: DCK.
  Sulfite <=> Sulfate. Sulfite + Oxygen + H2O <=> Sulfate + Hydrogen peroxide (R00533, EC 1.8.3.1). Catalysed by sulfite oxidase: SUOX (102397170).
  Hydrogen sulfide <=> S-Sulfanylglutathione. Hydrogen sulfide + Glutathione + Quinone <=> S-Sulfanylglutathione + Hydroquinone (R11929, EC 1.8.5.8). Catalysed by eukaryotic sulfide quinone oxidoreductase: SQOR (102390525).
  S-Sulfanylglutathione <=> Sulfite. S-Sulfanylglutathione + Oxygen + H2O <=> Glutathione + Sulfite (R08678, EC 1.13.11.18). Catalysed by sulfur dioxygenase: ETHE1 (102405140).
  Cob(I)yrinate a,c diamide <=> Adenosyl cobyrinate a,c diamide. Cob(I)yrinate a,c diamide + ATP <=> Adenosyl cobyrinate a,c diamide + Triphosphate (R05220, EC 2.5.1.17). Catalysed by cob(I)alamin adenosyltransferase: MMAB.
  1-(5'-Phosphoribosyl)-5-amino-4-imidazolecarboxamide <=> 5-Amino-4-imidazolecarboxyamide. 1-(5'-Phosphoribosyl)-5-amino-4-imidazolecarboxamide + Diphosphate <=> 5-Amino-4-imidazolecarboxyamide + 5-Phospho-alpha-D-ribose 1-diphosphate (R04378, EC 2.4.2.7). Catalysed by adenine phosphoribosyltransferase: APRT.
  Hypoxanthine <=> Deoxyinosine. Deoxyinosine + Orthophosphate <=> Hypoxanthine + 2-Deoxy-D-ribose 1-phosphate (R02748, EC 2.4.2.1). Catalysed by purine-nucleoside phosphorylase: PNP.
  IMP <=> Hypoxanthine. IMP + Diphosphate <=> Hypoxanthine + 5-Phospho-alpha-D-ribose 1-diphosphate (R01132, EC 2.4.2.8). Catalysed by hypoxanthine phosphoribosyltransferase: HPRT1, 123465910.
  IMP <=> GMP. IMP + Ammonia + NADP+ <=> GMP + NADPH + H+ (R01134, EC 1.7.1.7). Catalysed by GMP reductase: GMPR2 (102398193), GMPR (102405392).
  Dimethylallyl diphosphate <=> tRNA containing 6-isopentenyladenosine. Dimethylallyl diphosphate + tRNA adenine <=> Diphosphate + tRNA containing 6-isopentenyladenosine (R01122, EC 2.5.1.75). Catalysed by tRNA dimethylallyltransferase: TRIT1 (102411188).
  3-Methyl-2-oxobutanoic acid <=> [Dihydrolipoyllysine-residue (2-methylpropanoyl)transferase] S-(2-methylpropanoyl)dihydrolipoyllysine. 3-Methyl-2-oxobutanoic acid + Enzyme N6-(lipoyl)lysine <=> [Dihydrolipoyllysine-residue (2-methylpropanoyl)transferase] S-(2-methylpropanoyl)dihydrolipoyllysine + CO2 (R01701, EC 1.2.4.4). Catalysed by 2-oxoisovalerate dehydrogenase E1 component subunit alpha: BCKDHA; 2-oxoisovalerate dehydrogenase E1 component subunit beta: BCKDHB.
  2-Oxobutanoate <=> 2-(alpha-Hydroxypropyl)thiamine diphosphate. 2-Oxobutanoate + Thiamin diphosphate <=> 2-(alpha-Hydroxypropyl)thiamine diphosphate + CO2 (R10996, EC 1.2.4.4). Catalysed by 2-oxoisovalerate dehydrogenase E1 component subunit alpha: BCKDHA; 2-oxoisovalerate dehydrogenase E1 component subunit beta: BCKDHB.
  2-(alpha-Hydroxypropyl)thiamine diphosphate <=> Enzyme N6-(S-propyldihydrolipoyl)lysine. 2-(alpha-Hydroxypropyl)thiamine diphosphate + Enzyme N6-(lipoyl)lysine <=> Enzyme N6-(S-propyldihydrolipoyl)lysine + Thiamin diphosphate (R10997, EC 1.2.4.4). Catalysed by 2-oxoisovalerate dehydrogenase E1 component subunit alpha: BCKDHA; 2-oxoisovalerate dehydrogenase E1 component subunit beta: BCKDHB.
  (S)-3-Methyl-2-oxopentanoic acid <=> [Dihydrolipoyllysine-residue (2-methylpropanoyl)transferase] S-(2-methylbutanoyl)dihydrolipoyllysine. (S)-3-Methyl-2-oxopentanoic acid + Enzyme N6-(lipoyl)lysine <=> [Dihydrolipoyllysine-residue (2-methylpropanoyl)transferase] S-(2-methylbutanoyl)dihydrolipoyllysine + CO2 (R04225, EC 1.2.4.4). Catalysed by 2-oxoisovalerate dehydrogenase E1 component subunit alpha: BCKDHA; 2-oxoisovalerate dehydrogenase E1 component subunit beta: BCKDHB.
  (S)-2-Methylbutanoyl-CoA <=> [Dihydrolipoyllysine-residue (2-methylpropanoyl)transferase] S-(2-methylbutanoyl)dihydrolipoyllysine. (S)-2-Methylbutanoyl-CoA + Enzyme N6-(dihydrolipoyl)lysine <=> CoA + [Dihydrolipoyllysine-residue (2-methylpropanoyl)transferase] S-(2-methylbutanoyl)dihydrolipoyllysine (R03174, EC 2.3.1.168). Catalysed by 2-oxoisovalerate dehydrogenase E2 component (dihydrolipoyl transacylase): DBT.
  D-Fructose <=> D-Fructose 6-phosphate. ATP + D-Fructose <=> ADP + D-Fructose 6-phosphate (R00760, EC 2.7.1.1). Catalysed by hexokinase: HK1, HKDC1, HK3, HK2.
  D-Fructose <=> D-Fructose 1-phosphate. ATP + D-Fructose <=> ADP + D-Fructose 1-phosphate (R00866, EC 2.7.1.3). Catalysed by ketohexokinase: KHK (102390464).
  D-Fructose 1-phosphate <=> Glycerone phosphate. D-Fructose 1-phosphate <=> Glycerone phosphate + D-Glyceraldehyde (R02568, EC 4.1.2.13). Catalysed by fructose-bisphosphate aldolase, class I: ALDOA, ALDOC, ALDOB.
  alpha-D-Glucose <=> beta-D-Glucose (R01602, EC 5.1.3.3). Catalysed by aldose 1-epimerase: GALM.
  beta-D-Glucose <=> beta-D-Glucose 6-phosphate. ATP + beta-D-Glucose <=> ADP + beta-D-Glucose 6-phosphate (R01600, EC 2.7.1.1, 2.7.1.2). Catalysed by hexokinase: HK1, HKDC1, HK3, HK2; glucokinase: GCK.
  beta-D-Glucose <=> beta-D-Glucose 6-phosphate. beta-D-Glucose + ADP <=> beta-D-Glucose 6-phosphate + AMP (R09086, EC 2.7.1.147). Catalysed by ADP-dependent glucokinase: ADPGK.
  alpha-D-Glucose <=> Dextrin. Dextrin + H2O <=> D-Glucose + Dextrin (R01791, EC 3.2.1.10, 3.2.1.3). Catalysed by sucrase-isomaltase: SI (102403856); maltase-glucoamylase: MGAM (102404728), 102411245.
  alpha-D-Glucose 6-phosphate <=> alpha-D-Glucose. alpha-D-Glucose 6-phosphate + H2O <=> alpha-D-Glucose + Orthophosphate (R01788, EC 3.1.3.9). Catalysed by glucose-6-phosphatase: G6PC1 (102401712), G6PC3 (102408431), G6PC2 (123464756).
  (Man)1 (Ser/Thr)1 <=> (GlcNAc)1 (Man)1 (Ser/Thr)1. UDP-N-acetyl-D-glucosamine + G13027 <=> UDP + G13026 (R07619, EC 2.4.1.-). Catalysed by beta-1,2-N-acetylglucosaminyltransferase: POMGNT1 (102393681).
  (GlcNAc)1 (Man)1 (Ser/Thr)1 <=> (GlcNAc)2 (Man)1 (Ser/Thr)1. UDP-N-acetyl-D-glucosamine + G13026 <=> UDP + G13028 (R07621, EC 2.4.1.-). Catalysed by mannosyl alpha-1,6-glycoprotein beta-1,6-N-acetyl-glucosaminyltransferase, isozyme B: MGAT5B.
  CTP <=> CMP. CTP + H2O <=> CMP + Diphosphate (R00515, EC 3.6.1.9, 3.6.1.-). Catalysed by ectonucleotide pyrophosphatase/phosphodiesterase family member 1/3: ENPP3, ENPP1; putative bifunctional nucleoside triphosphate pyrophosphatase / methyltransferase: ASMTL (102400570).
  CMP <=> Cytidine. CMP + H2O <=> Cytidine + Orthophosphate (R00511, EC 3.1.3.5, 3.1.3.91). Catalysed by 5'-nucleotidase: NT5C, NT5M, NT5C1A, NT5C2, NT5DC4, 102406031; 5'-nucleotidase: NT5E; 7-methylguanosine nucleotidase: NT5C3B (102394777), NT5C3A (102396106).
  Cytidine <=> Uridine. Cytidine + H2O <=> Uridine + Ammonia (R01878, EC 3.5.4.5). Catalysed by cytidine deaminase: CDA (102399038).
  Malonate <=> Malonyl-CoA. ATP + Malonate + CoA <=> AMP + Diphosphate + Malonyl-CoA (R12300, EC 6.2.1.76, 6.2.1.-). Catalysed by malonyl-CoA/methylmalonyl-CoA synthetase: ACSF3.
  CMP <=> Cytidine. ATP + Cytidine <=> ADP + CMP (R00513, EC 2.7.1.48). Catalysed by uridine kinase: UCK2 (102403560), UCK1 (102406198), UCKL1 (102413709).
  CMP <=> Cytidine. UTP + Cytidine <=> UDP + CMP (R00516). Catalysed by uridine kinase: UCK2, UCK1, UCKL1.
  CMP <=> Cytidine. GTP + Cytidine <=> GDP + CMP (R00517, EC 2.7.1.48). Catalysed by uridine kinase: UCK2, UCK1, UCKL1.
  CMP <=> Cytidine. dATP + Cytidine <=> dADP + CMP (R01548). Catalysed by uridine kinase: UCK2, UCK1, UCKL1.
  CMP <=> Cytidine. dGTP + Cytidine <=> dGDP + CMP (R02091). Catalysed by uridine kinase: UCK2, UCK1, UCKL1.
  CMP <=> Cytidine. dCTP + Cytidine <=> dCDP + CMP (R02371). Catalysed by uridine kinase: UCK2, UCK1, UCKL1.
  CMP <=> Cytidine. dUTP + Cytidine <=> dUDP + CMP (R02372). Catalysed by uridine kinase: UCK2, UCK1, UCKL1.
  CTP <=> CDP. CTP + H2O <=> CDP + Orthophosphate (R00569, EC 3.6.1.5). Catalysed by apyrase: ENTPD3, ENTPD8, ENTPD1.
  CDP <=> CMP. ATP + CMP <=> ADP + CDP (R00512, EC 2.7.4.14). Catalysed by UMP-CMP kinase: 102410671, CMPK1; UMP-CMP kinase 2, mitochondrial: CMPK2.
  CDP <=> CMP. CDP + H2O <=> CMP + Orthophosphate (R00514, EC 3.6.1.5). Catalysed by apyrase: ENTPD3, ENTPD8, ENTPD1.
  dCTP <=> dCMP. dCTP + H2O <=> dCMP + Diphosphate (R01668, EC 3.6.1.12). Catalysed by dCTP diphosphatase: DCTPP1 (102413550).
  UTP <=> UDP. UTP + H2O <=> UDP + Orthophosphate (R00159, EC 3.6.1.5). Catalysed by apyrase: ENTPD3, ENTPD8, ENTPD1.
  dUDP <=> dUMP. ATP + dUMP <=> ADP + dUDP (R02098, EC 2.7.4.9). Catalysed by dTMP kinase: DTYMK.
  dUMP <=> dCMP. dCMP + H2O <=> dUMP + Ammonia (R01663, EC 3.5.4.12). Catalysed by dCMP deaminase: DCTD (102412746).
  D-Proline <=> 1-Pyrroline-2-carboxylate. D-Proline + Oxygen <=> 1-Pyrroline-2-carboxylate + Hydrogen peroxide (R02894, EC 1.4.3.3). Catalysed by D-amino-acid oxidase: DAO.
  Cadaverine <=> 5-Aminopentanal. Cadaverine + H2O + Oxygen <=> 5-Aminopentanal + Ammonia + Hydrogen peroxide (R06740, EC 1.4.3.21). Catalysed by primary-amine oxidase: 102399859, 102402256, 102402572, AOC2 (102403974).
  (S)-2,3,4,5-Tetrahydropyridine-2-carboxylate <=> L-Pipecolate. L-Pipecolate + Oxygen <=> (S)-2,3,4,5-Tetrahydropyridine-2-carboxylate + Hydrogen peroxide (R02204, EC 1.5.3.7). Catalysed by sarcosine oxidase / L-pipecolate oxidase: PIPOX.
  L-Serine <=> D-Serine (R00589, EC 5.1.1.18). Catalysed by serine racemase: SRR (102389655).
  L-Serine <=> Dehydroalanine. L-Serine <=> Dehydroalanine + H2O (R00590, EC 4.3.1.17). Catalysed by L-serine/L-threonine ammonia-lyase: SDS, SDSL.
  L-Serine <=> L-Cysteine. L-Serine + Hydrogen sulfide <=> L-Cysteine + H2O (R00891, EC 4.2.1.22). Catalysed by cystathionine beta-synthase: CBS.
  L-Serine <=> 5,10-Methylenetetrahydromethanopterin. L-Serine + 5,6,7,8-Tetrahydromethanopterin <=> 5,10-Methylenetetrahydromethanopterin + Glycine + H2O (R09099, EC 2.1.2.1). Catalysed by glycine hydroxymethyltransferase: SHMT2, SHMT1.
  Chitin <=> N-Acetyl-D-glucosamine. Chitin + H2O <=> N-Acetyl-D-glucosamine + Chitin (R01206, EC 3.2.1.14). Catalysed by chitinase: CHIA (102400158), 102401144, CHIT1 (102404261).
  N-Acetyl-D-glucosamine <=> N-Acetyl-D-mannosamine (R01207, EC 5.1.3.8). Catalysed by N-acylglucosamine 2-epimerase: RENBP (102408230).
  Chitin <=> Chitobiose. Chitin + H2O <=> Chitobiose + Chitin (R02334, EC 3.2.1.14). Catalysed by chitinase: CHIA, 102401144, CHIT1.
  Chitobiose <=> N-Acetyl-D-glucosamine. Chitobiose + H2O <=> 2 N-Acetyl-D-glucosamine (R00022, EC 3.2.1.52). Catalysed by hexosaminidase: 102398732, 102407744, HEXA.
  Uroporphyrinogen I <=> Coproporphyrinogen I. Uroporphyrinogen I <=> Coproporphyrinogen I + 4 CO2 (R04972, EC 4.1.1.37). Catalysed by uroporphyrinogen decarboxylase: UROD.
  Heme <=> Biliverdin. Heme + 3 [Reduced NADPH---hemoprotein reductase] + 3 Oxygen <=> Biliverdin + CO + Fe2+ + 3 [Oxidized NADPH---hemoprotein reductase] + 3 H2O (R00311, EC 1.14.14.18). Catalysed by heme oxygenase 1: HMOX1 (123465680); heme oxygenase 2: HMOX2 (102408288).
  Heme <=> Cytochrome c. Cytochrome c <=> Apocytochrome c + Heme (R02480, EC 4.4.1.17). Catalysed by cytochrome c heme-lyase: 102402715.
  Heme <=> Heme O. Heme + H2O + trans,trans-Farnesyl diphosphate <=> Heme O + Diphosphate (R07411, EC 2.5.1.141). Catalysed by heme o synthase: 102397580.
